One subsystem of 400946.13 (emmamglass/ProbioticsAndWomensHealth), a genome-scale metabolic model of Wohlfahrtiimonas chitiniclastica: 11 reactions and 12 genes.
The model file names no subsystems; reactions are grouped by the subsystem or pathway that their identifiers have in BiGG, VMH, KEGG or MetaCyc, so a group may be only a fragment of its pathway.
Identifiers like seds:AAY24_05400 are KEGG genes, often of other species, which seem to stand in for this genome's matching genes.

1. (S)-2,3,4,5-tetrahydropyridine-2,6-dicarboxylate:NAD(P)+ oxidoreductase, EC 1.3.1.26
   tetrahydrodipicolinate + NAD ⇌ Dihydrodipicolinate + NADH + H+  (cytosol)
   Genes: seds:AAY24_05400

2. (S)-2,3,4,5-tetrahydropyridine-2,6-dicarboxylate:NAD(P)+ oxidoreductase, EC 1.3.1.26
   NADP + tetrahydrodipicolinate ⇌ NADPH + H+ + Dihydrodipicolinate  (cytosol)
   Genes: seds:AAY24_05400

3. N-Succinyl-L-2,6-Diaminoheptanedioate:2-Oxoglutarate Amino-Transferase, EC 2.6.1.17
   N-Succinyl-L-2,6-diaminopimelate + 2-Oxoglutarate ⇌ N-Succinyl-L-2-amino-6-oxopimelate + L-Glutamate  (cytosol)
   Genes: str:Sterm_1907

4. 2-Aminoadipic Aminotransferase, EC 2.6.1.39
   L-2-Aminoadipate + 2-Oxoglutarate ⇌ 2-Oxoadipate + L-Glutamate  (cytosol)
   Genes: kod:HBK84_12030 or rao:DSD31_03705 or sti:Sthe_2225 or cdrk:B9W14_12950

5. Succinyl-Coa:2,3,4,5-Tetrahydropyridine-2,6-Dicarboxylate N-Succinyltransferase, EC 2.3.1.117
   H2O + Succinyl-CoA + tetrahydrodipicolinate ⇌ N-Succinyl-L-2-amino-6-oxopimelate + CoA  (cytosol)

6. N-Succinyl-LL-2,6-diaminoheptanedioate amidohydrolase, EC 3.5.1.18
   N-Succinyl-L-2,6-diaminopimelate + H2O ⇌ LL-2,6-Diaminopimelate + Succinate  (cytosol)

7. LL-2,6-Diaminoheptanedioate 2-epimerase, EC 5.1.1.7
   LL-2,6-Diaminopimelate ⇌ meso-2,6-Diaminopimelate  (cytosol)

8. meso-2,6-diaminoheptanedioate:NADP+ oxidoreductase (deaminating), EC 1.4.1.16
   meso-2,6-Diaminopimelate + H2O + NADP ⇌ L-2-Amino-6-oxopimelate + NADPH + NH3 + H+  (cytosol)
   Genes: bzg:C4H11_00340

9. Udp-N-Acetylmuramoyl-L-Alanyl-D-Glutamate:(L)-Meso-2,6-Diaminoheptanedioate Gamma-Ligase (Adp-Forming), EC 6.3.2.13
   UDP-N-acetylmuramoyl-L-alanyl-D-glutamate + ATP + meso-2,6-Diaminopimelate → UDP-N-acetylmuramoyl-L-alanyl-D-gamma-glutamyl-meso-2-6-diaminopimelate + ADP + Phosphate + H+  (cytosol)
   Genes: gsn:YC6258_02388

10. UDP-N-acetylmuramoyl-L-alanyl-D-glutamyl-meso-2,6-diaminopimeloyl-D-alanyl-D-alanine synthetase, EC 6.3.2.10, 6.3.2.15
   UDP-N-acetylmuramoyl-L-alanyl-D-gamma-glutamyl-meso-2-6-diaminopimelate + ATP + Ala-Ala ⇌ UDP-N-acetylmuramoyl-L-alanyl-D-glutamyl-6-carboxy-L-lysyl-D-alanyl- D-alanine + ADP + Phosphate + H+  (cytosol)
   Genes: halk:CUU95_12670 or cbu:CBU_0124 or net:Neut_0908

11. DAP-decarboxylase, EC 4.1.1.20
   H+ + meso-2,6-Diaminopimelate → L-Lysine + CO2  (cytosol)
   Genes: acx:Achr_37030

Genes: seds:AAY24_05400, str:Sterm_1907, kod:HBK84_12030, rao:DSD31_03705, sti:Sthe_2225, cdrk:B9W14_12950, halk:CUU95_12670, cbu:CBU_0124, net:Neut_0908, bzg:C4H11_00340, gsn:YC6258_02388, acx:Achr_37030

Subsystem: Lysine biosynthesis